One subsystem of The Consensus Genome-Scale Metabolic Model of Yeast (hongzhonglu/digital_cell_course), a genome-scale metabolic model of Saccharomyces cerevisiae S288C: 12 reactions and 9 genes.

reaction | equation | compartment | EC | gene rule | PMID
ATP phosphoribosyltransferase | ATP + PRPP => 5-phosphoribosyl-ATP + diphosphate | cytoplasm | 2.4.2.17 | HIS1 [YER055C] | -
phosphoribosyl-ATP pyrophosphatase | 5-phosphoribosyl-ATP + H2O => 1-(5-phosphoribosyl)-5'-AMP + diphosphate + H+ | cytoplasm | 1.1.1.23, 3.5.4.19, 3.6.1.31 | HIS4 [YCL030C] | -
phosphoribosyl-AMP cyclohydrolase | 1-(5-phosphoribosyl)-5'-AMP + H2O => 1-(5-phospho-D-ribosyl)-5-[(5-phospho-D-ribosylamino)methylideneamino]imidazole-4-carboxamide | cytoplasm | 1.1.1.23, 3.5.4.19, 3.6.1.31 | HIS4 [YCL030C] | 7049842
1-(5-phosphoribosyl)-5-[(5-phosphoribosylamino)methylideneamino)imidazole-4-carboxamide isomerase | 1-(5-phospho-D-ribosyl)-5-[(5-phospho-D-ribosylamino)methylideneamino]imidazole-4-carboxamide => 5-[(5-phospho-1-deoxy-D-ribulos-1-ylamino)methylideneamino]-1-(5-phospho-D-ribosyl)imidazole-4-carboxamide | cytoplasm | 5.3.1.16 | HIS6 [YIL020C] | -
Imidazole-glycerol-3-phosphate synthase | 5-[(5-phospho-1-deoxy-D-ribulos-1-ylamino)methylideneamino]-1-(5-phospho-D-ribosyl)imidazole-4-carboxamide + L-glutamine => AICAR + D-erythro-1-(imidazol-4-yl)glycerol 3-phosphate + H+ + L-glutamate | cytoplasm | 2.4.2.-, 4.1.3.- | HIS7 [YBR248C] | -
imidazoleglycerol-phosphate dehydratase | D-erythro-1-(imidazol-4-yl)glycerol 3-phosphate => 3-(imidazol-4-yl)-2-oxopropyl dihydrogen phosphate + H2O | cytoplasm | 4.2.1.19 | HIS3 [YOR202W] | -
histidinol-phosphate transaminase | 3-(imidazol-4-yl)-2-oxopropyl dihydrogen phosphate + L-glutamate => 2-oxoglutarate + L-histidinol phosphate | cytoplasm | 2.6.1.9 | HIS5 [YIL116W] | -
histidinol-phosphatase | H2O + L-histidinol phosphate => L-histidinol + phosphate | cytoplasm | 3.1.3.15 | HIS2 [YFR025C] | -
histidinol dehydrogenase | H2O + L-histidinol + 2 NAD => 3 H+ + L-histidine + 2 NADH | cytoplasm | 1.1.1.23, 3.5.4.19, 3.6.1.31 | HIS4 [YCL030C] | -
raffinose invertase | H2O + raffinose => D-fructose + melibiose | extracellular | - | - | 4967422
Imidazole acetaldehyde:NAD+ oxidoreductase | H2O + NAD + Imidazole-4-acetaldehyde <=> 2 H+ + NADH + Imidazole-4-acetate | cytoplasm | 1.2.1.3 | HFD1 [YMR110C] | -
S-adenosyl-L-methionine:carnosine N-methyltransferase | S-adenosyl-L-methionine + carnosine <=> H+ + S-adenosyl-L-homocysteine + anserine | cytoplasm | 2.1.1.22 | YNL092W | -

Subsystem: Histidine metabolism